KBase model GCF_000300005.1: Reactions with no subsystem (part 1 of 2)
Organism: Alloalcanivorax dieselolei B5
229 reactions and 269 genes.

1. FACOAL160(ISO) (rxn05250_c0), EC 6.2.1.3
   ATP + CoA + fa6 → PPi + AMP + fa6coa  (cytosol)
   Genes: B5T_RS02580 and B5T_RS10055 and B5T_RS08130 and B5T_RS02750 and B5T_RS14960 and B5T_RS17365 and B5T_RS10700 and B5T_RS15475 and B5T_RS02350 and B5T_RS12225 and B5T_RS02405 and B5T_RS20395 and B5T_RS03305 and B5T_RS21020 and B5T_RS20895 and B5T_RS16715 and B5T_RS20890 and B5T_RS09250 and B5T_RS10120 and B5T_RS18885 and B5T_RS19575 and B5T_RS14065 and B5T_RS10710 and B5T_RS20420 and B5T_RS02065 and B5T_RS08800 and B5T_RS08525 and B5T_RS09955 and B5T_RS18285 and B5T_RS09935 and B5T_RS21840 and B5T_RS05675 and B5T_RS20170 and B5T_RS17470

2. isohexadecanoyl-1-acylglycerol-3-phosphate O-acyltransferase (rxn10219_c0), EC 2.3.1.51
   fa6coa + 1-isohexadecanoyl-sn-glycerol 3-phosphate → CoA + H+ + 1,2-diisohexadecanoyl-sn-glycerol 3-phosphate  (cytosol)
   Genes: B5T_RS16425 and B5T_RS00030

3. isohexadecanoyl-phosphatidate cytidylyltransferase (rxn10225_c0), EC 2.7.7.41
   CTP + 1,2-diisohexadecanoyl-sn-glycerol 3-phosphate ⇌ PPi + H+ + CDP-1,2-diisohexadecanoylglycerol  (cytosol)
   Genes: B5T_RS09465

4. isohexadecanoyl-CDPdiacylglycerol-serine O-phosphatidyltransferase (rxn10231_c0), EC 2.7.8.8
   L-Serine + CDP-1,2-diisohexadecanoylglycerol → CMP + 2 H+ + Diisohexadecanoylphosphatidylserine  (cytosol)
   Genes: B5T_RS18265

5. isohexadecanoyl-phosphatidylserine decarboxylase (rxn10237_c0), EC 4.1.1.65
   2 H+ + Diisohexadecanoylphosphatidylserine ⇌ CO2 + Diisohexadecanoylphosphatidylethanolamine  (cytosol)
   Genes: B5T_RS03745

6. isohexadecanoyl-CDPdiacylglycerol:sn-glycerol-3-phosphate 3-phosphatidyltransferase (rxn10264_c0), EC 2.7.8.5
   Glycerol-3-phosphate + CDP-1,2-diisohexadecanoylglycerol ⇌ CMP + Diisohexadecanoylphosphatidylglycerophosphate  (cytosol)
   Genes: B5T_RS10000

7. isohexadecanoyl-Phosphatidylglycerophosphate phosphohydrolase (rxn10270_c0), EC 3.1.3.27
   H2O + Diisohexadecanoylphosphatidylglycerophosphate → Phosphate + H+ + Diisohexadecanoylphosphatidylglycerol  (cytosol)
   Genes: B5T_RS04250

8. isohexadecanoyl-cardiolipin synthase (rxn10342_c0)
   2 Diisohexadecanoylphosphatidylglycerol ⇌ Glycerol + Isohexadecanoylcardiolipin (B. subtilis)  (cytosol)
   Genes: B5T_RS21845 and B5T_RS15525 and B5T_RS01920

9. stearoyl-cardiolipin synthase (rxn10336_c0)
   2 Phosphatidylglycerol dioctadecanoyl ⇌ Glycerol + Stearoylcardiolipin (B. subtilis)  (cytosol)
   Genes: B5T_RS21845 and B5T_RS15525 and B5T_RS01920

10. isoheptadecanoyl-cardiolipin synthase (rxn10337_c0)
   2 Diisoheptadecanoylphosphatidylglycerol ⇌ Glycerol + Isoheptadecanoylcardiolipin (B. subtilis)  (cytosol)
   Genes: B5T_RS21845 and B5T_RS15525 and B5T_RS01920

11. anteisoheptadecanoyl-cardiolipin synthase (rxn10338_c0)
   2 Dianteisoheptadecanoylphosphatidylglycerol ⇌ Glycerol + Anteisoheptadecanoylcardiolipin (B. subtilis)  (cytosol)
   Genes: B5T_RS21845 and B5T_RS15525 and B5T_RS01920

12. myristoyl-cardiolipin synthase (rxn10335_c0)
   2 Phosphatidylglycerol ditetradecanoyl ⇌ Glycerol + Myristoylcardiolipin (B. subtilis)  (cytosol)
   Genes: B5T_RS21845 and B5T_RS15525 and B5T_RS01920

13. isopentadecanoyl-cardiolipin synthase (rxn10340_c0)
   2 Diisopentadecanoylphosphatidylglycerol ⇌ Glycerol + Isopentadecanoylcardiolipin (B. subtilis)  (cytosol)
   Genes: B5T_RS21845 and B5T_RS15525 and B5T_RS01920

14. palmitoyl-cardiolipin synthase (rxn10334_c0)
   2 Phosphatidylglycerol dihexadecanoyl ⇌ Glycerol + Palmitoylcardiolipin (B. subtilis)  (cytosol)
   Genes: B5T_RS21845 and B5T_RS15525 and B5T_RS01920

15. isotetradecanoyl-cardiolipin synthase (rxn10339_c0)
   2 Diisotetradecanoylphosphatidylglycerol ⇌ Glycerol + Isotetradecanoylcardiolipin (B. subtilis)  (cytosol)
   Genes: B5T_RS21845 and B5T_RS15525 and B5T_RS01920

16. anteisopentadecanoyl-cardiolipin synthase (rxn10341_c0)
   2 Dianteisopentadecanoylphosphatidylglycerol ⇌ Glycerol + Anteisopentadecanoylcardiolipin (B. subtilis)  (cytosol)
   Genes: B5T_RS21845 and B5T_RS15525 and B5T_RS01920

17. GramNegativeBiomass auto biomass (bio1_biomass)
   35.5403 H2O + 40.1102 ATP + 0.00309647 NAD + 0.00309647 NADP + 0.00309647 CoA + 0.00309647 FAD + 0.00309647 Pyridoxal phosphate + 0.00309647 S-Adenosyl-L-methionine + 0.219088 L-Glutamate + 0.00309647 Heme + 0.00309647 Mn2+ + 0.50987 Glycine + 0.00309647 Zn2+ + 0.427934 L-Alanine + 0.135407 GTP + 0.285438 L-Lysine + 0.200831 L-Aspartate + 0.00309647 GSH + 0.00309647 Sulfate + 0.246697 L-Arginine + 0.0841036 CTP + 0.219088 L-Glutamine + 0.179456 L-Serine + 0.00309647 TPP + 0.00309647 Cu2+ + 0.127801 L-Methionine + 0.0908319 UTP + 0.00309647 Ca2+ + 0.0472019 L-Tryptophan + 0.154519 L-Phenylalanine + 0.120677 L-Tyrosine + 0.0761465 L-Cysteine + 0.00309647 Tetrahydrofolate + 0.00309647 Cl- + 0.375389 L-Leucine + 0.0123024 dATP + 0.00309647 Putrescine + 0.0792636 L-Histidine + 0.184355 L-Proline + 0.200831 L-Asparagine + 0.00309647 Co2+ + 0.352233 L-Valine + 0.211073 L-Threonine + 0.00309647 Calomide + 0.00309647 10-Formyltetrahydrofolate + 0.00309647 K+ + 0.00309647 Riboflavin + 0.0197351 dGTP + 0.00309647 Mg + 0.00309647 Spermidine + 0.241799 L-Isoleucine + 0.00309647 5-Methyltetrahydrofolate + 0.0197351 dCTP + 0.0123024 TTP + 0.00309647 Siroheme + 0.0250106 Bactoprenyl diphosphate + 0.00309647 Fe2+ + 0.00309647 fe3 + 0.00309647 ACP + 0.00309647 2-Demethylmenaquinone 8 + 0.0250106 core oligosaccharide lipid A + 0.00309647 Menaquinone 8 + 0.010648 phosphatidylethanolamine dioctadecanoyl + 0.010648 Phosphatidylglycerol dioctadecanoyl + 0.00309647 Ubiquinone-8 + 0.0250106 Peptidoglycan polymer (n subunits) + 0.010648 Diisoheptadecanoylphosphatidylethanolamine + 0.010648 Dianteisoheptadecanoylphosphatidylethanolamine + 0.010648 Diisoheptadecanoylphosphatidylglycerol + 0.010648 Dianteisoheptadecanoylphosphatidylglycerol + 0.010648 Stearoylcardiolipin (B. subtilis) + 0.010648 Isoheptadecanoylcardiolipin (B. subtilis) + 0.010648 Anteisoheptadecanoylcardiolipin (B. subtilis) + Protein biosynthesis + DNA replication + RNA transcription → 40 ADP + 39.9969 Phosphate + 0.484593 PPi + 40 H+ + 0.00309647 Dimethylbenzimidazole + 0.00309647 Cobinamide + Biomass + 0.00309647 apo-ACP + 0.0250106 Peptidoglycan polymer (n-1 subunits)  (cytosol)

18. Teichoic acid (glucose substituted) export (rxn10195_c0), EC 3.6.3.40
   Prenol-45n teichoic acid-glucose substituted + Peptidoglycan polymer (n-1 subunits) ⇌ H+ + Undecaprenylphosphate + glycerol teichoic acid (n=45), linked, glucose substituted  (cytosol)
   Genes: B5T_RS08590

19. Teichoic acid (unsubstituted) export (rxn10194_c0), EC 3.6.3.40
   Prenol-45n teichoic acid + Peptidoglycan polymer (n-1 subunits) ⇌ H+ + Undecaprenylphosphate + glycerol teichoic acid (n=45), linked, unsubstituted  (cytosol)
   Genes: B5T_RS08590

20. Teichoic acid (D-alanine substituted) export (rxn10196_c0), EC 3.6.3.40
   Prenol-45n teichoic acid-alanine substituted + Peptidoglycan polymer (n-1 subunits) ⇌ H+ + Undecaprenylphosphate + glycerol teichoic acid (n=45), linked, D-ala substituted  (cytosol)
   Genes: B5T_RS08590

21. Peptidoglycan subunit synthesis (rxn10199_c0)
   Undecaprenyl-diphospho-N-acetylmuramoyl--N-acetylglucosamine-L-ala-D-glu-meso-2-6-diaminopimeloyl-D-ala-D-ala + Peptidoglycan polymer (n-1 subunits) ⇌ Bactoprenyl diphosphate + Peptidoglycan polymer (n subunits)  (cytosol)
   Genes: B5T_RS19000 and B5T_RS19735 and B5T_RS07055

22. isohexadecanoyl-glycerol-3-phosphate O-acyltransferase (rxn10210_c0), EC 2.3.1.15
   Glycerol-3-phosphate + fa6coa → CoA + 1-isohexadecanoyl-sn-glycerol 3-phosphate  (cytosol)
   Genes: B5T_RS09390 or (B5T_RS04760 and B5T_RS13505)

23. 14-methyl-pentadecanoyl-ACP:[acyl-carrier-protein] transferase (rxn05456_c0), EC 2.3.1.0
   CoA + 2 H+ + 14-methyl-pentadecanoyl-ACP ⇌ fa6coa + ACP  (cytosol)
   Genes: B5T_RS13500

24. [Acyl-carrier-protein] acetyltransferase (rxn05457_c0)
   CoA + Myristoyl-ACP ⇌ Myristoyl-CoA + ACP  (cytosol)
   Genes: B5T_RS13500

25. myristoyl-glycerol-3-phosphate O-acyltransferase (rxn10203_c0), EC 2.3.1.15
   Glycerol-3-phosphate + Myristoyl-CoA → CoA + 1-tetradecanoyl-sn-glycerol 3-phosphate  (cytosol)
   Genes: B5T_RS09390 or (B5T_RS04760 and B5T_RS13505)

26. myristoyl-1-acylglycerol-3-phosphate O-acyltransferase (rxn10212_c0), EC 2.3.1.51
   H+ + Myristoyl-CoA + 1-tetradecanoyl-sn-glycerol 3-phosphate → CoA + 1,2-ditetradecanoyl-sn-glycerol 3-phosphate  (cytosol)
   Genes: B5T_RS16425 and B5T_RS00030

27. stearyl-ACP:[acyl-carrier-protein] transferase (rxn05459_c0), EC 2.3.1.3
   CoA + H+ + Octodecanoyl-ACP ⇌ strcoa + ACP  (cytosol)
   Genes: B5T_RS13500

28. stearoyl-1-acylglycerol-3-phosphate O-acyltransferase (rxn10213_c0), EC 2.3.1.51
   H+ + strcoa + 1-octadecanoyl-sn-glycerol 3-phosphate → CoA + 1,2-dioctadecanoyl-sn-glycerol 3-phosphate  (cytosol)
   Genes: B5T_RS16425 and B5T_RS00030

29. 13-methyl-tetra-decanoyl-ACP:[acyl-carrier-protein] transferase (rxn05453_c0), EC 2.3.1.0
   CoA + 2 H+ + 13-methyl-tetra-decanoyl-ACP ⇌ fa3coa + ACP  (cytosol)
   Genes: B5T_RS13500

30. isopentadecanoyl-glycerol-3-phosphate O-acyltransferase (rxn10208_c0), EC 2.3.1.15
   Glycerol-3-phosphate + fa3coa → CoA + 1-isopentadecanoyl-sn-glycerol 3-phosphate  (cytosol)
   Genes: B5T_RS09390 or (B5T_RS04760 and B5T_RS13505)

31. isopentadecanoyl-1-acylglycerol-3-phosphate O-acyltransferase (rxn10217_c0), EC 2.3.1.51
   fa3coa + 1-isopentadecanoyl-sn-glycerol 3-phosphate → CoA + H+ + 1,2-diisopentadecanoyl-sn-glycerol 3-phosphate  (cytosol)
   Genes: B5T_RS16425 and B5T_RS00030

32. isopentadecanoyl-phosphatidate cytidylyltransferase (rxn10223_c0), EC 2.7.7.41
   CTP + 1,2-diisopentadecanoyl-sn-glycerol 3-phosphate ⇌ PPi + H+ + CDP-1,2-diisopentadecanoylglycerol  (cytosol)
   Genes: B5T_RS09465

33. isopentadecanoyl-CDPdiacylglycerol:sn-glycerol-3-phosphate 3-phosphatidyltransferase (rxn10262_c0), EC 2.7.8.5
   Glycerol-3-phosphate + CDP-1,2-diisopentadecanoylglycerol ⇌ CMP + Diisopentadecanoylphosphatidylglycerophosphate  (cytosol)
   Genes: B5T_RS10000

34. isopentadecanoyl-Phosphatidylglycerophosphate phosphohydrolase (rxn10268_c0), EC 3.1.3.27
   H2O + Diisopentadecanoylphosphatidylglycerophosphate → Phosphate + H+ + Diisopentadecanoylphosphatidylglycerol  (cytosol)
   Genes: B5T_RS04250

35. isopentadecanoyl-CDPdiacylglycerol-serine O-phosphatidyltransferase (rxn10229_c0), EC 2.7.8.8
   L-Serine + CDP-1,2-diisopentadecanoylglycerol → CMP + 2 H+ + Diisopentadecanoylphosphatidylserine  (cytosol)
   Genes: B5T_RS18265

36. isopentadecanoyl-phosphatidylserine decarboxylase (rxn10235_c0), EC 4.1.1.65
   2 H+ + Diisopentadecanoylphosphatidylserine ⇌ CO2 + Diisopentadecanoylphosphatidylethanolamine  (cytosol)
   Genes: B5T_RS03745

37. 2-methylbutanoyl-CoA:[acyl-carrier-protein] transferase (rxn05358_c0), EC 2.3.1.0
   2-Methylbutyryl-CoA + ACP ⇌ CoA + H+ + 2-methylbutyryl-ACP  (cytosol)
   Genes: B5T_RS13500

38. 4-methyl-3-oxo-hexanoyl-ACP:malonyl-[acyl-carrier-protein] C-acyltransferase (decarboxylating) (rxn05359_c0), EC 2.3.1.0
   Malonyl-acyl-carrierprotein- + 2-methylbutyryl-ACP → CO2 + ACP + 4-methyl-3-oxo-hexanoyl-ACP  (cytosol)
   Genes: B5T_RS13485 and B5T_RS16675 and B5T_RS12265

39. 2-methylpropionyl-CoA:[acyl-carrier-protein] transferase (rxn05408_c0), EC 2.3.1.0
   Isobutyryl-CoA + ACP ⇌ CoA + H+ + isobutyryl-ACP  (cytosol)
   Genes: B5T_RS13500

40. 2-methylpropionyl-ACP:malonyl-[acyl-carrier-protein] C-acyltransferase (decarboxylating) (rxn05409_c0), EC 2.3.1.0
   Malonyl-acyl-carrierprotein- + isobutyryl-ACP → CO2 + ACP + 4-methyl-3-oxo-pentanoyl-ACP  (cytosol)
   Genes: B5T_RS13485 and B5T_RS16675 and B5T_RS12265

41. 14-methyl-hexa-decanoyl-ACP:[acyl-carrier-protein] transferase (rxn05452_c0), EC 2.3.1.0
   CoA + 2 H+ + 14-methyl-hexa-decanoyl-ACP ⇌ fa12coa + ACP  (cytosol)
   Genes: B5T_RS13500

42. anteisoheptadecanoyl-1-acylglycerol-3-phosphate O-acyltransferase (rxn10215_c0), EC 2.3.1.51
   fa12coa + 1-anteisoheptadecanoyl-sn-glycerol 3-phosphate → CoA + H+ + 1,2-dianteisoheptadecanoyl-sn-glycerol 3-phosphate  (cytosol)
   Genes: B5T_RS16425 and B5T_RS00030

43. anteisoheptadecanoyl-phosphatidate cytidylyltransferase (rxn10221_c0), EC 2.7.7.41
   CTP + 1,2-dianteisoheptadecanoyl-sn-glycerol 3-phosphate ⇌ PPi + H+ + CDP-1,2-dianteisoheptadecanoylglycerol  (cytosol)
   Genes: B5T_RS09465

44. anteisoheptadecanoyl-CDPdiacylglycerol-serine O-phosphatidyltransferase (rxn10227_c0), EC 2.7.8.8
   L-Serine + CDP-1,2-dianteisoheptadecanoylglycerol → CMP + 2 H+ + Dianteisoheptadecanoylphosphatidylserine  (cytosol)
   Genes: B5T_RS18265

45. anteisoheptadecanoyl-phosphatidylserine decarboxylase (rxn10233_c0), EC 4.1.1.65
   2 H+ + Dianteisoheptadecanoylphosphatidylserine ⇌ CO2 + Dianteisoheptadecanoylphosphatidylethanolamine  (cytosol)
   Genes: B5T_RS03745

46. anteisoheptadecanoyl-CDPdiacylglycerol:sn-glycerol-3-phosphate 3-phosphatidyltransferase (rxn10260_c0), EC 2.7.8.5
   Glycerol-3-phosphate + CDP-1,2-dianteisoheptadecanoylglycerol ⇌ CMP + Dianteisoheptadecanoylphosphatidylglycerophosphate  (cytosol)
   Genes: B5T_RS10000

47. anteisoheptadecanoyl-Phosphatidylglycerophosphate phosphohydrolase (rxn10266_c0), EC 3.1.3.27
   H2O + Dianteisoheptadecanoylphosphatidylglycerophosphate → Phosphate + H+ + Dianteisoheptadecanoylphosphatidylglycerol  (cytosol)
   Genes: B5T_RS04250

48. anteisoheptadecanoyl-glycerol-3-phosphate O-acyltransferase (rxn10206_c0), EC 2.3.1.15
   Glycerol-3-phosphate + fa12coa → CoA + 1-anteisoheptadecanoyl-sn-glycerol 3-phosphate  (cytosol)
   Genes: B5T_RS09390 or (B5T_RS04760 and B5T_RS13505)

49. 12-methyl-tetra-decanoyl-ACP:[acyl-carrier-protein] transferase (rxn05451_c0), EC 2.3.1.0
   CoA + 2 H+ + 12-methyl-tetra-decanoyl-ACP ⇌ fa4coa + ACP  (cytosol)
   Genes: B5T_RS13500

50. anteisopentadecanoyl-glycerol-3-phosphate O-acyltransferase (rxn10209_c0), EC 2.3.1.15
   Glycerol-3-phosphate + fa4coa → CoA + 1-anteisopentadecanoyl-sn-glycerol 3-phosphate  (cytosol)
   Genes: B5T_RS09390 or (B5T_RS04760 and B5T_RS13505)

51. anteisopentadecanoyl-1-acylglycerol-3-phosphate O-acyltransferase (rxn10218_c0), EC 2.3.1.51
   fa4coa + 1-anteisopentadecanoyl-sn-glycerol 3-phosphate → CoA + H+ + 1,2-dianteisopentadecanoyl-sn-glycerol 3-phosphate  (cytosol)
   Genes: B5T_RS16425 and B5T_RS00030

52. anteisopentadecanoyl-phosphatidate cytidylyltransferase (rxn10224_c0), EC 2.7.7.41
   CTP + 1,2-dianteisopentadecanoyl-sn-glycerol 3-phosphate ⇌ PPi + H+ + CDP-1,2-dianteisopentadecanoylglycerol  (cytosol)
   Genes: B5T_RS09465

53. anteisopentadecanoyl-CDPdiacylglycerol-serine O-phosphatidyltransferase (rxn10230_c0), EC 2.7.8.8
   L-Serine + CDP-1,2-dianteisopentadecanoylglycerol → CMP + 2 H+ + Dianteisopentadecanoylphosphatidylserine  (cytosol)
   Genes: B5T_RS18265

54. anteisopentadecanoyl-phosphatidylserine decarboxylase (rxn10236_c0), EC 4.1.1.65
   2 H+ + Dianteisopentadecanoylphosphatidylserine ⇌ CO2 + Dianteisopentadecanoylphosphatidylethanolamine  (cytosol)
   Genes: B5T_RS03745

55. anteisopentadecanoyl-CDPdiacylglycerol:sn-glycerol-3-phosphate 3-phosphatidyltransferase (rxn10263_c0), EC 2.7.8.5
   Glycerol-3-phosphate + CDP-1,2-dianteisopentadecanoylglycerol ⇌ CMP + Dianteisopentadecanoylphosphatidylglycerophosphate  (cytosol)
   Genes: B5T_RS10000

56. anteisopentadecanoyl-Phosphatidylglycerophosphate phosphohydrolase (rxn10269_c0), EC 3.1.3.27
   H2O + Dianteisopentadecanoylphosphatidylglycerophosphate → Phosphate + H+ + Dianteisopentadecanoylphosphatidylglycerol  (cytosol)
   Genes: B5T_RS04250

57. 12-methyl-tridecanoyl-ACP:[acyl-carrier-protein] transferase (rxn05455_c0), EC 2.3.1.0
   CoA + 2 H+ + 12-methyl-tridecanoyl-ACP ⇌ fa1coa + ACP  (cytosol)
   Genes: B5T_RS13500

58. isotetradecanoyl-1-acylglycerol-3-phosphate O-acyltransferase (rxn10216_c0), EC 2.3.1.51
   fa1coa + 1-isotetradecanoyl-sn-glycerol 3-phosphate → CoA + H+ + 1,2-diisotetradecanoyl-sn-glycerol 3-phosphate  (cytosol)
   Genes: B5T_RS16425 and B5T_RS00030

59. isotetradecanoyl-phosphatidate cytidylyltransferase (rxn10222_c0), EC 2.7.7.41
   CTP + 1,2-diisotetradecanoyl-sn-glycerol 3-phosphate ⇌ PPi + H+ + CDP-1,2-diisotetradecanoylglycerol  (cytosol)
   Genes: B5T_RS09465

60. isotetradecanoyl-CDPdiacylglycerol-serine O-phosphatidyltransferase (rxn10228_c0), EC 2.7.8.8
   L-Serine + CDP-1,2-diisotetradecanoylglycerol → CMP + 2 H+ + Diisotetradecanoylphosphatidylserine  (cytosol)
   Genes: B5T_RS18265

61. isotetradecanoyl-phosphatidylserine decarboxylase (rxn10234_c0), EC 4.1.1.65
   2 H+ + Diisotetradecanoylphosphatidylserine ⇌ CO2 + Diisotetradecanoylphosphatidylethanolamine  (cytosol)
   Genes: B5T_RS03745

62. isotetradecanoyl-CDPdiacylglycerol:sn-glycerol-3-phosphate 3-phosphatidyltransferase (rxn10261_c0), EC 2.7.8.5
   Glycerol-3-phosphate + CDP-1,2-diisotetradecanoylglycerol ⇌ CMP + Diisotetradecanoylphosphatidylglycerophosphate  (cytosol)
   Genes: B5T_RS10000

63. isotetradecanoyl-Phosphatidylglycerophosphate phosphohydrolase (rxn10267_c0), EC 3.1.3.27
   H2O + Diisotetradecanoylphosphatidylglycerophosphate → Phosphate + H+ + Diisotetradecanoylphosphatidylglycerol  (cytosol)
   Genes: B5T_RS04250

64. isotetradecanoyl-glycerol-3-phosphate O-acyltransferase (rxn10207_c0), EC 2.3.1.15
   Glycerol-3-phosphate + fa1coa → CoA + 1-isotetradecanoyl-sn-glycerol 3-phosphate  (cytosol)
   Genes: B5T_RS09390 or (B5T_RS04760 and B5T_RS13505)

65. 15-methyl-hexa-decanoyl-ACP:[acyl-carrier-protein] transferase (rxn05454_c0), EC 2.3.1.0
   CoA + 2 H+ + 15-methyl-hexa-decanoyl-ACP ⇌ fa11coa + ACP  (cytosol)
   Genes: B5T_RS13500

66. isoheptadecanoyl-glycerol-3-phosphate O-acyltransferase (rxn10205_c0), EC 2.3.1.15
   Glycerol-3-phosphate + fa11coa → CoA + 1-isoheptadecanoyl-sn-glycerol 3-phosphate  (cytosol)
   Genes: B5T_RS09390 or (B5T_RS04760 and B5T_RS13505)

67. isoheptadecanoyl-1-acylglycerol-3-phosphate O-acyltransferase (rxn10214_c0), EC 2.3.1.51
   fa11coa + 1-isoheptadecanoyl-sn-glycerol 3-phosphate → CoA + H+ + 1,2-diisoheptadecanoyl-sn-glycerol 3-phosphate  (cytosol)
   Genes: B5T_RS16425 and B5T_RS00030

68. isoheptadecanoyl-phosphatidate cytidylyltransferase (rxn10220_c0), EC 2.7.7.41
   CTP + 1,2-diisoheptadecanoyl-sn-glycerol 3-phosphate ⇌ PPi + H+ + CDP-1,2-diisoheptadecanoylglycerol  (cytosol)
   Genes: B5T_RS09465

69. isoheptadecanoyl-CDPdiacylglycerol-serine O-phosphatidyltransferase (rxn10226_c0), EC 2.7.8.8
   L-Serine + CDP-1,2-diisoheptadecanoylglycerol → CMP + 2 H+ + Diisoheptadecanoylphosphatidylserine  (cytosol)
   Genes: B5T_RS18265

70. isoheptadecanoyl-phosphatidylserine decarboxylase (rxn10232_c0), EC 4.1.1.65
   2 H+ + Diisoheptadecanoylphosphatidylserine ⇌ CO2 + Diisoheptadecanoylphosphatidylethanolamine  (cytosol)
   Genes: B5T_RS03745

71. isoheptadecanoyl-CDPdiacylglycerol:sn-glycerol-3-phosphate 3-phosphatidyltransferase (rxn10259_c0), EC 2.7.8.5
   Glycerol-3-phosphate + CDP-1,2-diisoheptadecanoylglycerol ⇌ CMP + Diisoheptadecanoylphosphatidylglycerophosphate  (cytosol)
   Genes: B5T_RS10000

72. isoheptadecanoyl-Phosphatidylglycerophosphate phosphohydrolase (rxn10265_c0), EC 3.1.3.27
   H2O + Diisoheptadecanoylphosphatidylglycerophosphate → Phosphate + H+ + Diisoheptadecanoylphosphatidylglycerol  (cytosol)
   Genes: B5T_RS04250

73. 3-methylbutanoyl-CoA:[acyl-carrier-protein] transferase (rxn05383_c0), EC 2.3.1.0
   Isovaleryl-CoA + ACP ⇌ CoA + H+ + isovaleryl-ACP  (cytosol)
   Genes: B5T_RS13500

74. 3-methylbutanoyl-ACP:malonyl-[acyl-carrier-protein] C-acyltransferase (decarboxylating) (rxn05384_c0), EC 2.3.1.0
   Malonyl-acyl-carrierprotein- + isovaleryl-ACP → CO2 + ACP + 5-methyl-3-oxo-hexanoyl-ACP  (cytosol)
   Genes: B5T_RS13485 and B5T_RS16675 and B5T_RS12265

75. 5-methyl-3-oxo-hexanoyl-ACP:NADP+ oxidoreductase (rxn05385_c0), EC 1.1.1.0
   NADPH + H+ + 5-methyl-3-oxo-hexanoyl-ACP ⇌ NADP + 5-methyl-3-hydroxy-hexanoyl-ACP  (cytosol)
   Genes: B5T_RS07150 and B5T_RS14585 and B5T_RS14970 and B5T_RS02510 and B5T_RS18535 and B5T_RS17370 and B5T_RS07990 and B5T_RS21385 and B5T_RS14095 and B5T_RS07985 and B5T_RS08115 and B5T_RS13495 and B5T_RS10130 and B5T_RS04685 and B5T_RS20980 and B5T_RS19600 and B5T_RS08020

76. 5-methyl-3-hydroxy-hexanoyl-ACP hydro-lyase (rxn05386_c0), EC 4.2.1.0
   5-methyl-3-hydroxy-hexanoyl-ACP → H2O + 5-methyl-trans-hex-2-enoyl-ACP  (cytosol)

77. 5-methyl-trans-hex-2-enoyl-ACP:NADP+ oxidoreductase (A-specific) (rxn05387_c0), EC 1.3.1.0
   NADPH + H+ + 5-methyl-trans-hex-2-enoyl-ACP → NADP + 5-methyl-hexanoyl-ACP  (cytosol)
   Genes: B5T_RS16085

78. 5-methyl-hexanoyl-ACP:malonyl-[acyl-carrier-protein] C-acyltransferase (decarboxylating) (rxn05388_c0), EC 2.3.1.0
   Malonyl-acyl-carrierprotein- + 5-methyl-hexanoyl-ACP → CO2 + ACP + 7-methyl-3-oxo-octanoyl-ACP  (cytosol)
   Genes: B5T_RS13485 and B5T_RS16675 and B5T_RS12265

79. 7-methyl-3-oxo-octanoyl-ACP:NADP+ oxidoreductase (rxn05389_c0), EC 1.1.1.0
   NADPH + H+ + 7-methyl-3-oxo-octanoyl-ACP ⇌ NADP + 7-methyl-3-hydroxy-octanoyl-ACP  (cytosol)
   Genes: B5T_RS07150 and B5T_RS14585 and B5T_RS14970 and B5T_RS02510 and B5T_RS18535 and B5T_RS17370 and B5T_RS04685 and B5T_RS07990 and B5T_RS14095 and B5T_RS07985 and B5T_RS08115 and B5T_RS13495 and B5T_RS10130 and B5T_RS21385 and B5T_RS20980 and B5T_RS19600 and B5T_RS08020

80. 7-methyl-3-hydroxy-octanoyl-ACP hydro-lyase (rxn05390_c0), EC 4.2.1.0
   7-methyl-3-hydroxy-octanoyl-ACP → H2O + 7-methyl-trans-oct-2-enoyl-ACP  (cytosol)

81. 7-methyl-trans-oct-2-enoyl-ACP:NAD+ oxidoreductase (A-specific) (rxn05440_c0), EC 1.3.1.0
   NADH + H+ + 7-methyl-trans-oct-2-enoyl-ACP → NAD + 7-methyl-octanoyl-ACP  (cytosol)
   Genes: B5T_RS11715

82. 7-methyl-octanoyl-ACP:malonyl-[acyl-carrier-protein] C-acyltransferase (decarboxylating) (rxn05392_c0), EC 2.3.1.0
   Malonyl-acyl-carrierprotein- + 7-methyl-octanoyl-ACP → CO2 + ACP + 9-methyl-3-oxo-decanoyl-ACP  (cytosol)
   Genes: B5T_RS13485 and B5T_RS16675 and B5T_RS12265

83. 9-methyl-3-oxo-decanoyl-ACP:NADP+ oxidoreductase (rxn05393_c0), EC 1.1.1.0
   NADPH + H+ + 9-methyl-3-oxo-decanoyl-ACP ⇌ NADP + 9-methyl-3-hydroxy-decanoyl-ACP  (cytosol)
   Genes: B5T_RS07150 and B5T_RS14585 and B5T_RS14970 and B5T_RS02510 and B5T_RS18535 and B5T_RS17370 and B5T_RS07990 and B5T_RS21385 and B5T_RS14095 and B5T_RS07985 and B5T_RS08115 and B5T_RS13495 and B5T_RS10130 and B5T_RS04685 and B5T_RS20980 and B5T_RS19600 and B5T_RS08020

84. 9-methyl-3-hydroxy-decanoyl-ACP hydro-lyase (rxn05394_c0), EC 4.2.1.0
   9-methyl-3-hydroxy-decanoyl-ACP → H2O + 9-methyl-trans-dec-2-enoyl-ACP  (cytosol)

85. 9-methyl-trans-dec-2-enoyl-ACP:NAD+ oxidoreductase (A-specific) (rxn05441_c0), EC 1.3.1.0
   NADH + H+ + 9-methyl-trans-dec-2-enoyl-ACP → NAD + 9-methyl-decanoyl-ACP  (cytosol)
   Genes: B5T_RS11715

86. 9-methyl-decanoyl-ACP:malonyl-[acyl-carrier-protein] C-acyltransferase (decarboxylating) (rxn05396_c0), EC 2.3.1.0
   Malonyl-acyl-carrierprotein- + 9-methyl-decanoyl-ACP → CO2 + ACP + 11-methyl-3-oxo-dodecanoyl-ACP  (cytosol)
   Genes: B5T_RS13485 and B5T_RS16675 and B5T_RS12265

87. 11-methyl-3-oxo-dodecanoyl-ACP:NADP+ oxidoreductase (rxn05397_c0), EC 1.1.1.0
   NADPH + H+ + 11-methyl-3-oxo-dodecanoyl-ACP ⇌ NADP + 11-methyl-3-hydroxy-dodecanoyl-ACP  (cytosol)
   Genes: B5T_RS07150 and B5T_RS14585 and B5T_RS14970 and B5T_RS02510 and B5T_RS18535 and B5T_RS17370 and B5T_RS21385 and B5T_RS07990 and B5T_RS14095 and B5T_RS07985 and B5T_RS08115 and B5T_RS13495 and B5T_RS10130 and B5T_RS04685 and B5T_RS20980 and B5T_RS19600 and B5T_RS08020

88. 11-methyl-3-hydroxy-dodecanoyl-ACP hydro-lyase (rxn05398_c0), EC 4.2.1.0
   11-methyl-3-hydroxy-dodecanoyl-ACP → H2O + 11-methyl-trans-dodec-2-enoyl-ACP  (cytosol)

89. 11-methyl-trans-dodec-2-enoyl-ACP:NAD+ oxidoreductase (A-specific) (rxn05442_c0), EC 1.3.1.0
   NADH + H+ + 11-methyl-trans-dodec-2-enoyl-ACP → NAD + 11-methyl-dodecanoyl-ACP  (cytosol)
   Genes: B5T_RS11715

90. 11-methyl-dodecanoyl-ACP:malonyl-[acyl-carrier-protein] C-acyltransferase (decarboxylating) (rxn05400_c0), EC 2.3.1.0
   Malonyl-acyl-carrierprotein- + 11-methyl-dodecanoyl-ACP → CO2 + ACP + 13-methyl-3-oxo-tetra-decanoyl-ACP  (cytosol)
   Genes: B5T_RS13485 and B5T_RS16675 and B5T_RS12265

91. 13-methyl-3-oxo-tetra-decanoyl-ACP:NADP+ oxidoreductase (rxn05401_c0), EC 1.1.1.0
   NADPH + H+ + 13-methyl-3-oxo-tetra-decanoyl-ACP ⇌ NADP + 13-methyl-3-hydroxy-tetra-decanoyl-ACP  (cytosol)
   Genes: B5T_RS07150 and B5T_RS14585 and B5T_RS14970 and B5T_RS02510 and B5T_RS18535 and B5T_RS17370 and B5T_RS21385 and B5T_RS07990 and B5T_RS14095 and B5T_RS07985 and B5T_RS08115 and B5T_RS13495 and B5T_RS10130 and B5T_RS04685 and B5T_RS20980 and B5T_RS19600 and B5T_RS08020

92. 13-methyl-3-hydroxy-tetra-decanoyl-ACP hydro-lyase (rxn05402_c0), EC 4.2.1.0
   13-methyl-3-hydroxy-tetra-decanoyl-ACP → H2O + 13-methyl-trans-tetra-dec-2-enoyl-ACP  (cytosol)

93. 13-methyl-trans-tetra-dec-2-enoyl-ACP:NAD+ oxidoreductase (A-specific) (rxn05443_c0), EC 1.3.1.0
   NADH + H+ + 13-methyl-trans-tetra-dec-2-enoyl-ACP → NAD + 13-methyl-tetra-decanoyl-ACP  (cytosol)
   Genes: B5T_RS11715

94. 13-methyl-tetra-decanoyl-ACP:malonyl-[acyl-carrier-protein] C-acyltransferase (decarboxylating) (rxn05404_c0), EC 2.3.1.0
   Malonyl-acyl-carrierprotein- + 13-methyl-tetra-decanoyl-ACP → CO2 + ACP + 15-methyl-3-oxo-hexa-decanoyl-ACP  (cytosol)
   Genes: B5T_RS13485 and B5T_RS16675 and B5T_RS12265

95. 15-methyl-3-oxo-hexa-decanoyl-ACP:NADP+ oxidoreductase (rxn05405_c0), EC 1.1.1.0
   NADPH + H+ + 15-methyl-3-oxo-hexa-decanoyl-ACP ⇌ NADP + 15-methyl-3-hydroxy-hexa-decanoyl-ACP  (cytosol)
   Genes: B5T_RS07150 and B5T_RS14585 and B5T_RS14970 and B5T_RS02510 and B5T_RS18535 and B5T_RS17370 and B5T_RS04685 and B5T_RS07990 and B5T_RS14095 and B5T_RS07985 and B5T_RS08115 and B5T_RS13495 and B5T_RS10130 and B5T_RS21385 and B5T_RS20980 and B5T_RS19600 and B5T_RS08020

96. 15-methyl-3-hydroxy-hexa-decanoyl-ACP hydro-lyase (rxn05406_c0), EC 4.2.1.0
   15-methyl-3-hydroxy-hexa-decanoyl-ACP → H2O + 15-methyl-trans-hexa-dec-2-enoyl-ACP  (cytosol)

97. 15-methyl-trans-hexa-dec-2-enoyl-ACP:NADP+ oxidoreductase (A-specific) (rxn05407_c0), EC 1.3.1.0
   NADPH + H+ + 15-methyl-trans-hexa-dec-2-enoyl-ACP → NADP + 15-methyl-hexa-decanoyl-ACP  (cytosol)
   Genes: B5T_RS16085

98. 15-methyl-trans-hexa-dec-2-enoyl-ACP:NAD+ oxidoreductase (A-specific) (rxn05444_c0), EC 1.3.1.0
   NADH + H+ + 15-methyl-trans-hexa-dec-2-enoyl-ACP → NAD + 15-methyl-hexa-decanoyl-ACP  (cytosol)
   Genes: B5T_RS11715

99. 13-methyl-trans-tetra-dec-2-enoyl-ACP:NADP+ oxidoreductase (A-specific) (rxn05403_c0), EC 1.3.1.0
   NADPH + H+ + 13-methyl-trans-tetra-dec-2-enoyl-ACP → NADP + 13-methyl-tetra-decanoyl-ACP  (cytosol)
   Genes: B5T_RS16085

100. 11-methyl-trans-dodec-2-enoyl-ACP:NADP+ oxidoreductase (A-specific) (rxn05399_c0), EC 1.3.1.0
   NADPH + H+ + 11-methyl-trans-dodec-2-enoyl-ACP → NADP + 11-methyl-dodecanoyl-ACP  (cytosol)
   Genes: B5T_RS16085

101. 9-methyl-trans-dec-2-enoyl-ACP:NADP+ oxidoreductase (A-specific) (rxn05395_c0), EC 1.3.1.0
   NADPH + H+ + 9-methyl-trans-dec-2-enoyl-ACP → NADP + 9-methyl-decanoyl-ACP  (cytosol)
   Genes: B5T_RS16085

102. 7-methyl-trans-oct-2-enoyl-ACP:NADP+ oxidoreductase (A-specific) (rxn05391_c0), EC 1.3.1.0
   NADPH + H+ + 7-methyl-trans-oct-2-enoyl-ACP → NADP + 7-methyl-octanoyl-ACP  (cytosol)
   Genes: B5T_RS16085

103. 5-methyl-trans-hex-2-enoyl-ACP:NAD+ oxidoreductase (A-specific) (rxn05439_c0), EC 1.3.1.0
   NADH + H+ + 5-methyl-trans-hex-2-enoyl-ACP → NAD + 5-methyl-hexanoyl-ACP  (cytosol)
   Genes: B5T_RS11715

104. 4-methyl-3-oxo-pentanoyl-ACP:NADP+ oxidoreductase (rxn05410_c0), EC 1.1.1.0
   NADPH + H+ + 4-methyl-3-oxo-pentanoyl-ACP ⇌ NADP + 4-methyl-3-hydroxy-pentanoyl-ACP  (cytosol)
   Genes: B5T_RS07150 and B5T_RS14585 and B5T_RS14970 and B5T_RS02510 and B5T_RS18535 and B5T_RS17370 and B5T_RS21385 and B5T_RS07990 and B5T_RS14095 and B5T_RS07985 and B5T_RS08115 and B5T_RS13495 and B5T_RS10130 and B5T_RS04685 and B5T_RS20980 and B5T_RS19600 and B5T_RS08020

105. 4-methyl-3-oxo-hexanoyl-ACP:NADP+ oxidoreductase (rxn05360_c0), EC 1.1.1.0
   NADPH + H+ + 4-methyl-3-oxo-hexanoyl-ACP ⇌ NADP + 4-methyl-3-hydroxy-hexanoyl-ACP  (cytosol)
   Genes: B5T_RS07150 and B5T_RS14585 and B5T_RS14970 and B5T_RS02510 and B5T_RS18535 and B5T_RS17370 and B5T_RS04685 and B5T_RS07990 and B5T_RS14095 and B5T_RS07985 and B5T_RS08115 and B5T_RS13495 and B5T_RS10130 and B5T_RS21385 and B5T_RS20980 and B5T_RS19600 and B5T_RS08020

106. 4-methyl-3-hydroxy-hexanoyl-ACP hydro-lyase (rxn05361_c0), EC 4.2.1.0
   4-methyl-3-hydroxy-hexanoyl-ACP → H2O + 4-methyl-trans-hex-2-enoyl-ACP  (cytosol)

107. 4-methyl-trans-hex-2-enoyl-ACP:NADP+ oxidoreductase (A-specific) (rxn05362_c0), EC 1.3.1.0
   NADPH + H+ + 4-methyl-trans-hex-2-enoyl-ACP → NADP + 4-methyl-hexanoyl-ACP  (cytosol)
   Genes: B5T_RS16085

108. 4-methyl-hexanoyl-ACP:malonyl-[acyl-carrier-protein] C-acyltransferase (decarboxylating) (rxn05363_c0), EC 2.3.1.0
   Malonyl-acyl-carrierprotein- + 4-methyl-hexanoyl-ACP → CO2 + ACP + 6-methyl-3-oxo-octanoyl-ACP  (cytosol)
   Genes: B5T_RS13485 and B5T_RS16675 and B5T_RS12265

109. 6-methyl-3-oxo-octanoyl-ACP:NADP+ oxidoreductase (rxn05364_c0), EC 1.1.1.0
   NADPH + H+ + 6-methyl-3-oxo-octanoyl-ACP ⇌ NADP + 6-methyl-3-hydroxy-octanoyl-ACP  (cytosol)
   Genes: B5T_RS07150 and B5T_RS14585 and B5T_RS14970 and B5T_RS02510 and B5T_RS18535 and B5T_RS17370 and B5T_RS21385 and B5T_RS07990 and B5T_RS14095 and B5T_RS07985 and B5T_RS08115 and B5T_RS13495 and B5T_RS10130 and B5T_RS04685 and B5T_RS20980 and B5T_RS19600 and B5T_RS08020

110. 6-methyl-3-hydroxy-octanoyl-ACP hydro-lyase (rxn05365_c0), EC 4.2.1.0
   6-methyl-3-hydroxy-octanoyl-ACP → H2O + 6-methyl-trans-oct-2-enoyl-ACP  (cytosol)

111. 6-methyl-trans-oct-2-enoyl-ACP:NAD+ oxidoreductase (A-specific) (rxn05434_c0), EC 1.3.1.0
   NADH + H+ + 6-methyl-trans-oct-2-enoyl-ACP → NAD + 6-methyl-octanoyl-ACP  (cytosol)
   Genes: B5T_RS11715

112. 6-methyl-octanoyl-ACP:malonyl-[acyl-carrier-protein] C-acyltransferase (decarboxylating) (rxn05367_c0), EC 2.3.1.0
   Malonyl-acyl-carrierprotein- + 6-methyl-octanoyl-ACP → CO2 + ACP + 8-methyl-3-oxo-decanoyl-ACP  (cytosol)
   Genes: B5T_RS13485 and B5T_RS16675 and B5T_RS12265